1262974.0 (lanl/friendlyNets): Pantothenate and CoA biosynthesis
Organism: Succinatimonas sp. CAG:777
14 reactions and 7 genes.
The model file names no subsystems; reactions are grouped by the subsystem or pathway that their identifiers have in BiGG, VMH, KEGG or MetaCyc, so a group may be only a fragment of its pathway.

- PAN + ATP => ADP + H+ + 4-phosphopantothenate in the cytosol. ATP:pantothenate 4'-phosphotransferase (EC 2.7.1.33), encoded by CCX91049.1.
- CTP + L-Cysteine + 4-phosphopantothenate => (R)-4'-Phosphopantothenoyl-L-cysteine + PPi + CMP + 2 H+ in the cytosol. (R)-4'-Phosphopantothenate:L-cysteine ligase (EC 6.3.2.5), encoded by CCX91364.1.
- H+ + (R)-4'-Phosphopantothenoyl-L-cysteine => CO2 + Phosphopantetheine in the cytosol. N-[(R)-4'-Phosphopantothenoyl]-L-cysteine carboxy-lyase (EC 4.1.1.36), encoded by CCX91364.1.
- Phosphopantetheine + ATP => PPi + Dephospho-CoA in the cytosol. ATP:pantetheine-4'-phosphate adenylyltransferase (EC 2.7.7.3), encoded by CCX91281.1.
- Dephospho-CoA + ATP => ADP + CoA + H+ in the cytosol. ATP:dephospho-CoA 3'-phosphotransferase (EC 2.7.1.24), encoded by CCX90984.1.
- ATP + L-Cysteine + 4-phosphopantothenate => PPi + AMP + 2 H+ + (R)-4'-Phosphopantothenoyl-L-cysteine in the cytosol. (R)-4'-Phosphopantothenate:L-cysteine ligase (EC 6.3.2.5, 6.3.2.51), encoded by CCX91364.1.
- Pantetheine + ATP => ADP + H+ + Phosphopantetheine in the cytosol. ATP:pantothenate 4'-phosphotransferase (EC 2.7.1.33, 2.7.1.34), encoded by CCX91049.1.
- ALCTT + NADPH + H+ <=> NADP + 2,3-Dihydroxy-isovalerate in the cytosol. 2,3-Dihydroxy-3-methylbutanoate:NADP+ oxidoreductase (isomerizing) (EC 1.1.1.86), encoded by CCX91434.1.
- 2,3-Dihydroxy-isovalerate => 3-Methyl-2-oxobutanoate + H2O in the cytosol. 2,3-Dihydroxy-3-methylbutanoate hydro-lyase (EC 4.2.1.9), encoded by CCX91534.1.
- H2O + 3-Methyl-2-oxobutanoate + 5-10-Methylenetetrahydrofolate <=> 2-Dehydropantoate + Tetrahydrofolate in the cytosol. 5,10-Methylenetetrahydrofolate:3-methyl-2-oxobutanoate hydroxymethyltransferase (EC 2.1.2.11), encoded by CCX90792.1.
- NADPH + H+ + 2-Dehydropantoate => NADP + Pantoate in the cytosol. (R)-Pantoate:NADP+ 2-oxidoreductase (EC 1.1.1.169), no gene assigned.
- ATP + Pantoate => ADP + H+ + (2R)-2-hydroxy-3,3-dimethyl-4-(phosphonatooxy)butanoate in the cytosol. ATP:(R)-pantoate 4-phosphotransferase (EC 2.7.1.169), no gene assigned.
- (2R)-2-hydroxy-3,3-dimethyl-4-(phosphonatooxy)butanoate + ATP + beta-Alanine => PPi + AMP + 2 H+ + 4-phosphopantothenate in the cytosol. (R)-4-phosphopantoate:beta-alanine ligase (AMP-forming) (EC 6.3.2.36), no gene assigned.
- CoA + apo-ACP => Adenosine 3-5-bisphosphate + ACP in the cytosol. CoA:apo-[acyl-carrier-protein] pantetheinephosphotransferase (EC 2.7.8.-, 2.7.8.7), no gene assigned.

Genes: CCX91364.1, CCX91534.1, CCX90984.1, CCX91281.1, CCX91049.1, CCX90792.1, CCX91434.1